One subsystem of 155615.5 (emmamglass/Bacterial_Pathogens_GENRE_Database), a genome-scale metabolic model of Fusobacterium nucleatum: 7 reactions and 5 genes.
The model file names no subsystems; reactions are grouped by the subsystem or pathway that their identifiers have in BiGG, VMH, KEGG or MetaCyc, so a group may be only a fragment of its pathway.
Gene identifiers with a prefix, such as fus:HMPREF0409_01934, appear to be sequence matches in KEGG and can belong to other species.

- Galactose + ATP ⇌ D-Galactose 1-phosphate + ADP + H+ in the cytosol. ATP:D-galactose 1-phosphotransferase (EC 2.7.1.6), encoded by fus:HMPREF0409_01934.
- UDP-glucose + D-Galactose 1-phosphate ⇌ UDP-galactose + Glucose-1-phosphate in the cytosol. UDPglucose:alpha-D-galactose-1-phosphate uridylyltransferase (EC 2.7.7.12), encoded by fne:FSDG_02242.
- UDP-glucose ⇌ UDP-galactose in the cytosol. 4-epimerase (EC 5.1.3.2), encoded by fnc:HMPREF0946_00865 or fnc:HMPREF0946_01849.
- D-Tagatose 6-phosphate + CTP ⇌ D-Tagatose 1,6-biphosphate + H+ + CDP in the cytosol. CTP:D-Tagatose 6-phosphate 1-phosphotransferase (EC 2.7.1.11), encoded by fnc:HMPREF0946_01975.
- ITP + D-Tagatose 6-phosphate ⇌ IDP + H+ + D-Tagatose 1,6-biphosphate in the cytosol. ITP:D-Tagatose 6-phosphate 1-phosphotransferase (EC 2.7.1.11), encoded by fnc:HMPREF0946_01975.
- UTP + D-Tagatose 6-phosphate ⇌ UDP + H+ + D-Tagatose 1,6-biphosphate in the cytosol. UTP:D-Tagatose 6-phosphate 1-phosphotransferase (EC 2.7.1.11), encoded by fnc:HMPREF0946_01975.
- ATP + D-Tagatose 6-phosphate ⇌ ADP + H+ + D-Tagatose 1,6-biphosphate in the cytosol. ATP:D-tagatose-6-phosphate 1-phosphotransferase (EC 2.7.1.11, 2.7.1.144, 2.7.1.56), encoded by fnc:HMPREF0946_01975.

Subsystem: Galactose metabolism